One subsystem of iMK_draft04 (jdtibochab/sensitivityAnalysis), a genome-scale metabolic model of an organism or community that the file does not name: 1056 reactions and 4 genes (part 6 of 12).
The model file names no subsystems; reactions are grouped by the subsystem or pathway that their identifiers have in BiGG, VMH, KEGG or MetaCyc, so a group may be only a fragment of its pathway.

448. Phospholipid: diacylglycerol acyltransferase (16:1(9Z)/14:0/16:0)
   1,2-Diacyl-sn-glycerol(16:1(9Z)/14:0) + Phosphatidylethanolamine(18:2(9Z,12Z)/16:0) -> 1-18:2(9Z,12Z)-2-lysophosphatidylethanolamine + Triacylglycerol (16:1(9Z)/14:0/16:0)  (cytosol)
   Genes: CylT024712-RA or CylT028751-RA
   Note: Reaction included by getModelFromHomology

449. Phospholipid: diacylglycerol acyltransferase (16:0/16:0/16:0)
   1,2-Diacyl-sn-glycerol (dihexadecanoyl, n-C16:0) + Phosphatidylcholine(14:0/16:0) -> 1-14:0-2-lysophosphatidylcholine + Triacylglycerol (16:0/16:0/16:0)  (cytosol)
   Genes: CylT024712-RA or CylT028751-RA
   Note: Reaction included by getModelFromHomology

450. Phospholipid: diacylglycerol acyltransferase (16:0/16:0/16:0)
   1,2-Diacyl-sn-glycerol (dihexadecanoyl, n-C16:0) + Phosphatidylcholine(16:0/16:0) -> 1-16:0-2-lysophosphatidylcholine + Triacylglycerol (16:0/16:0/16:0)  (cytosol)
   Genes: CylT024712-RA or CylT028751-RA
   Note: Reaction included by getModelFromHomology

451. Phospholipid: diacylglycerol acyltransferase (16:0/16:0/16:0)
   1,2-Diacyl-sn-glycerol (dihexadecanoyl, n-C16:0) + Phosphatidylcholine(16:1(9Z)/16:0) -> 1-16:1(9Z)-2-lysophosphatidylcholine + Triacylglycerol (16:0/16:0/16:0)  (cytosol)
   Genes: CylT024712-RA or CylT028751-RA
   Note: Reaction included by getModelFromHomology

452. Phospholipid: diacylglycerol acyltransferase (16:0/16:0/16:0)
   1,2-Diacyl-sn-glycerol (dihexadecanoyl, n-C16:0) + Phosphatidylcholine(18:0/16:0) -> 1-18:0-2-lysophosphatidylcholine + Triacylglycerol (16:0/16:0/16:0)  (cytosol)
   Genes: CylT024712-RA or CylT028751-RA
   Note: Reaction included by getModelFromHomology

453. Phospholipid: diacylglycerol acyltransferase (16:0/16:0/16:0)
   1,2-Diacyl-sn-glycerol (dihexadecanoyl, n-C16:0) + Phosphatidylcholine(18:1(9Z)/16:0) -> 1-18:1(9Z)-2-lysophosphatidylcholine + Triacylglycerol (16:0/16:0/16:0)  (cytosol)
   Genes: CylT024712-RA or CylT028751-RA
   Note: Reaction included by getModelFromHomology

454. Phospholipid: diacylglycerol acyltransferase (16:0/16:0/16:0)
   1,2-Diacyl-sn-glycerol (dihexadecanoyl, n-C16:0) + Phosphatidylcholine(20:5(5Z,8Z,11Z,14Z,17Z)/16:0) -> 1-20:5(5Z,8Z,11Z,14Z,17Z)-2-lysophosphatidylcholine + Triacylglycerol (16:0/16:0/16:0)  (cytosol)
   Genes: CylT024712-RA or CylT028751-RA
   Note: Reaction included by getModelFromHomology

455. Phospholipid: diacylglycerol acyltransferase (16:0/16:0/16:0)
   1,2-Diacyl-sn-glycerol (dihexadecanoyl, n-C16:0) + Phosphatidylcholine(22:6(4Z,7Z,10Z,13Z,16Z,19Z)/16:0) -> 1-22:6(4Z,7Z,10Z,13Z,16Z,19Z)-2-lysophosphatidylcholine + Triacylglycerol (16:0/16:0/16:0)  (cytosol)
   Genes: CylT024712-RA or CylT028751-RA
   Note: Reaction included by getModelFromHomology

456. Phospholipid: diacylglycerol acyltransferase (16:0/16:0/16:0)
   1,2-Diacyl-sn-glycerol (dihexadecanoyl, n-C16:0) + Phosphatidylcholine(18:2(9Z,12Z)/16:0) -> 1-18:2(9Z,12Z)-2-lysophosphatidylcholine + Triacylglycerol (16:0/16:0/16:0)  (cytosol)
   Genes: CylT024712-RA or CylT028751-RA
   Note: Reaction included by getModelFromHomology

457. Phospholipid: diacylglycerol acyltransferase (16:0/16:0/16:0)
   1,2-Diacyl-sn-glycerol (dihexadecanoyl, n-C16:0) + Phosphatidylethanolamine(14:0/16:0) -> 1-Acyl-sn-glycero-3-phosphoethanolamine (n-C14:0) + Triacylglycerol (16:0/16:0/16:0)  (cytosol)
   Genes: CylT024712-RA or CylT028751-RA
   Note: Reaction included by getModelFromHomology

458. Phospholipid: diacylglycerol acyltransferase (16:0/16:0/16:0)
   1,2-Diacyl-sn-glycerol (dihexadecanoyl, n-C16:0) + Phosphatidylethanolamine (dihexadecanoyl, n-C16:0) -> 1-Acyl-sn-glycero-3-phosphoethanolamine (n-C16:0) + Triacylglycerol (16:0/16:0/16:0)  (cytosol)
   Genes: CylT024712-RA or CylT028751-RA
   Note: Reaction included by getModelFromHomology

459. Phospholipid: diacylglycerol acyltransferase (16:0/16:0/16:0)
   1,2-Diacyl-sn-glycerol (dihexadecanoyl, n-C16:0) + Phosphatidylethanolamine(16:1(9Z)/16:0) -> 1-Acyl-sn-glycero-3-phosphoethanolamine (n-C16:1) + Triacylglycerol (16:0/16:0/16:0)  (cytosol)
   Genes: CylT024712-RA or CylT028751-RA
   Note: Reaction included by getModelFromHomology

460. Phospholipid: diacylglycerol acyltransferase (16:0/16:0/16:0)
   1,2-Diacyl-sn-glycerol (dihexadecanoyl, n-C16:0) + Phosphatidylethanolamine(18:0/16:0) -> 1-Acyl-sn-glycero-3-phosphoethanolamine (n-C18:0) + Triacylglycerol (16:0/16:0/16:0)  (cytosol)
   Genes: CylT024712-RA or CylT028751-RA
   Note: Reaction included by getModelFromHomology

461. Phospholipid: diacylglycerol acyltransferase (16:0/16:0/16:0)
   1,2-Diacyl-sn-glycerol (dihexadecanoyl, n-C16:0) + Phosphatidylethanolamine(18:1(9Z)/16:0) -> 1-Acyl-sn-glycero-3-phosphoethanolamine (n-C18:1) + Triacylglycerol (16:0/16:0/16:0)  (cytosol)
   Genes: CylT024712-RA or CylT028751-RA
   Note: Reaction included by getModelFromHomology

462. Phospholipid: diacylglycerol acyltransferase (16:0/16:0/16:0)
   1,2-Diacyl-sn-glycerol (dihexadecanoyl, n-C16:0) + Phosphatidylethanolamine(20:5(5Z,8Z,11Z,14Z,17Z)/16:0) -> 1-20:5(5Z,8Z,11Z,14Z,17Z)-2-lysophosphatidylethanolamine + Triacylglycerol (16:0/16:0/16:0)  (cytosol)
   Genes: CylT024712-RA or CylT028751-RA
   Note: Reaction included by getModelFromHomology

463. Phospholipid: diacylglycerol acyltransferase (16:0/16:0/16:0)
   1,2-Diacyl-sn-glycerol (dihexadecanoyl, n-C16:0) + Phosphatidylethanolamine(22:6(4Z,7Z,10Z,13Z,16Z,19Z)/16:0) -> 1-22:6(4Z,7Z,10Z,13Z,16Z,19Z)-2-lysophosphatidylethanolamine + Triacylglycerol (16:0/16:0/16:0)  (cytosol)
   Genes: CylT024712-RA or CylT028751-RA
   Note: Reaction included by getModelFromHomology

464. Phospholipid: diacylglycerol acyltransferase (16:0/16:0/16:0)
   1,2-Diacyl-sn-glycerol (dihexadecanoyl, n-C16:0) + Phosphatidylethanolamine(18:2(9Z,12Z)/16:0) -> 1-18:2(9Z,12Z)-2-lysophosphatidylethanolamine + Triacylglycerol (16:0/16:0/16:0)  (cytosol)
   Genes: CylT024712-RA or CylT028751-RA
   Note: Reaction included by getModelFromHomology

465. Phospholipid: diacylglycerol acyltransferase (16:0/20:5(5Z,8Z,11Z,14Z,17Z)/20:4(5Z,8Z,11Z,14Z))
   1,2-Diacyl-sn-glycerol(16:0/20:5(5Z,8Z,11Z,14Z,17Z)) + Phosphatidylcholine(14:0/20:4(5Z,8Z,11Z,14Z)) -> 1-14:0-2-lysophosphatidylcholine + Triacylglycerol (16:0/20:5(5Z,8Z,11Z,14Z,17Z)/20:4(5Z,8Z,11Z,14Z))  (cytosol)
   Genes: CylT024712-RA or CylT028751-RA
   Note: Reaction included by getModelFromHomology

466. Phospholipid: diacylglycerol acyltransferase (16:0/20:5(5Z,8Z,11Z,14Z,17Z)/20:4(5Z,8Z,11Z,14Z))
   1,2-Diacyl-sn-glycerol(16:0/20:5(5Z,8Z,11Z,14Z,17Z)) + Phosphatidylcholine(16:0/20:4(5Z,8Z,11Z,14Z)) -> 1-16:0-2-lysophosphatidylcholine + Triacylglycerol (16:0/20:5(5Z,8Z,11Z,14Z,17Z)/20:4(5Z,8Z,11Z,14Z))  (cytosol)
   Genes: CylT024712-RA or CylT028751-RA
   Note: Reaction included by getModelFromHomology

467. Phospholipid: diacylglycerol acyltransferase (16:0/20:5(5Z,8Z,11Z,14Z,17Z)/20:4(5Z,8Z,11Z,14Z))
   1,2-Diacyl-sn-glycerol(16:0/20:5(5Z,8Z,11Z,14Z,17Z)) + Phosphatidylcholine(16:1(9Z)/20:4(5Z,8Z,11Z,14Z)) -> 1-16:1(9Z)-2-lysophosphatidylcholine + Triacylglycerol (16:0/20:5(5Z,8Z,11Z,14Z,17Z)/20:4(5Z,8Z,11Z,14Z))  (cytosol)
   Genes: CylT024712-RA or CylT028751-RA
   Note: Reaction included by getModelFromHomology

468. Phospholipid: diacylglycerol acyltransferase (16:0/20:5(5Z,8Z,11Z,14Z,17Z)/20:4(5Z,8Z,11Z,14Z))
   1,2-Diacyl-sn-glycerol(16:0/20:5(5Z,8Z,11Z,14Z,17Z)) + Phosphatidylcholine(18:0/20:4(5Z,8Z,11Z,14Z)) -> 1-18:0-2-lysophosphatidylcholine + Triacylglycerol (16:0/20:5(5Z,8Z,11Z,14Z,17Z)/20:4(5Z,8Z,11Z,14Z))  (cytosol)
   Genes: CylT024712-RA or CylT028751-RA
   Note: Reaction included by getModelFromHomology

469. Phospholipid: diacylglycerol acyltransferase (16:0/20:5(5Z,8Z,11Z,14Z,17Z)/20:4(5Z,8Z,11Z,14Z))
   1,2-Diacyl-sn-glycerol(16:0/20:5(5Z,8Z,11Z,14Z,17Z)) + Phosphatidylcholine(18:2(9Z,12Z)/20:4(5Z,8Z,11Z,14Z)) -> 1-18:2(9Z,12Z)-2-lysophosphatidylcholine + Triacylglycerol (16:0/20:5(5Z,8Z,11Z,14Z,17Z)/20:4(5Z,8Z,11Z,14Z))  (cytosol)
   Genes: CylT024712-RA or CylT028751-RA
   Note: Reaction included by getModelFromHomology

470. Phospholipid: diacylglycerol acyltransferase (16:0/20:5(5Z,8Z,11Z,14Z,17Z)/20:4(5Z,8Z,11Z,14Z))
   1,2-Diacyl-sn-glycerol(16:0/20:5(5Z,8Z,11Z,14Z,17Z)) + Phosphatidylcholine(18:1(9Z)/20:4(5Z,8Z,11Z,14Z)) -> 1-18:1(9Z)-2-lysophosphatidylcholine + Triacylglycerol (16:0/20:5(5Z,8Z,11Z,14Z,17Z)/20:4(5Z,8Z,11Z,14Z))  (cytosol)
   Genes: CylT024712-RA or CylT028751-RA
   Note: Reaction included by getModelFromHomology

471. Phospholipid: diacylglycerol acyltransferase (16:0/20:5(5Z,8Z,11Z,14Z,17Z)/20:4(5Z,8Z,11Z,14Z))
   1,2-Diacyl-sn-glycerol(16:0/20:5(5Z,8Z,11Z,14Z,17Z)) + Phosphatidylcholine(20:5(5Z,8Z,11Z,14Z,17Z)/20:4(5Z,8Z,11Z,14Z)) -> 1-20:5(5Z,8Z,11Z,14Z,17Z)-2-lysophosphatidylcholine + Triacylglycerol (16:0/20:5(5Z,8Z,11Z,14Z,17Z)/20:4(5Z,8Z,11Z,14Z))  (cytosol)
   Genes: CylT024712-RA or CylT028751-RA
   Note: Reaction included by getModelFromHomology

472. Phospholipid: diacylglycerol acyltransferase (16:0/20:5(5Z,8Z,11Z,14Z,17Z)/20:4(5Z,8Z,11Z,14Z))
   1,2-Diacyl-sn-glycerol(16:0/20:5(5Z,8Z,11Z,14Z,17Z)) + Phosphatidylcholine(22:6(4Z,7Z,10Z,13Z,16Z,19Z)/20:4(5Z,8Z,11Z,14Z)) -> 1-22:6(4Z,7Z,10Z,13Z,16Z,19Z)-2-lysophosphatidylcholine + Triacylglycerol (16:0/20:5(5Z,8Z,11Z,14Z,17Z)/20:4(5Z,8Z,11Z,14Z))  (cytosol)
   Genes: CylT024712-RA or CylT028751-RA
   Note: Reaction included by getModelFromHomology

473. Phospholipid: diacylglycerol acyltransferase (16:0/20:5(5Z,8Z,11Z,14Z,17Z)/20:4(5Z,8Z,11Z,14Z))
   1,2-Diacyl-sn-glycerol(16:0/20:5(5Z,8Z,11Z,14Z,17Z)) + Phosphatidylethanolamine(14:0/20:4(5Z,8Z,11Z,14Z)) -> 1-Acyl-sn-glycero-3-phosphoethanolamine (n-C14:0) + Triacylglycerol (16:0/20:5(5Z,8Z,11Z,14Z,17Z)/20:4(5Z,8Z,11Z,14Z))  (cytosol)
   Genes: CylT024712-RA or CylT028751-RA
   Note: Reaction included by getModelFromHomology

474. Phospholipid: diacylglycerol acyltransferase (16:0/20:5(5Z,8Z,11Z,14Z,17Z)/20:4(5Z,8Z,11Z,14Z))
   1,2-Diacyl-sn-glycerol(16:0/20:5(5Z,8Z,11Z,14Z,17Z)) + Phosphatidylethanolamine(16:0/20:4(5Z,8Z,11Z,14Z)) -> 1-Acyl-sn-glycero-3-phosphoethanolamine (n-C16:0) + Triacylglycerol (16:0/20:5(5Z,8Z,11Z,14Z,17Z)/20:4(5Z,8Z,11Z,14Z))  (cytosol)
   Genes: CylT024712-RA or CylT028751-RA
   Note: Reaction included by getModelFromHomology

475. Phospholipid: diacylglycerol acyltransferase (16:0/20:5(5Z,8Z,11Z,14Z,17Z)/20:4(5Z,8Z,11Z,14Z))
   1,2-Diacyl-sn-glycerol(16:0/20:5(5Z,8Z,11Z,14Z,17Z)) + Phosphatidylethanolamine(16:1(9Z)/20:4(5Z,8Z,11Z,14Z)) -> 1-Acyl-sn-glycero-3-phosphoethanolamine (n-C16:1) + Triacylglycerol (16:0/20:5(5Z,8Z,11Z,14Z,17Z)/20:4(5Z,8Z,11Z,14Z))  (cytosol)
   Genes: CylT024712-RA or CylT028751-RA
   Note: Reaction included by getModelFromHomology

476. Phospholipid: diacylglycerol acyltransferase (16:0/20:5(5Z,8Z,11Z,14Z,17Z)/20:4(5Z,8Z,11Z,14Z))
   1,2-Diacyl-sn-glycerol(16:0/20:5(5Z,8Z,11Z,14Z,17Z)) + Phosphatidylethanolamine(18:0/20:4(5Z,8Z,11Z,14Z)) -> 1-Acyl-sn-glycero-3-phosphoethanolamine (n-C18:0) + Triacylglycerol (16:0/20:5(5Z,8Z,11Z,14Z,17Z)/20:4(5Z,8Z,11Z,14Z))  (cytosol)
   Genes: CylT024712-RA or CylT028751-RA
   Note: Reaction included by getModelFromHomology

477. Phospholipid: diacylglycerol acyltransferase (16:0/20:5(5Z,8Z,11Z,14Z,17Z)/20:4(5Z,8Z,11Z,14Z))
   1,2-Diacyl-sn-glycerol(16:0/20:5(5Z,8Z,11Z,14Z,17Z)) + Phosphatidylethanolamine(18:2(9Z,12Z)/20:4(5Z,8Z,11Z,14Z)) -> 1-18:2(9Z,12Z)-2-lysophosphatidylethanolamine + Triacylglycerol (16:0/20:5(5Z,8Z,11Z,14Z,17Z)/20:4(5Z,8Z,11Z,14Z))  (cytosol)
   Genes: CylT024712-RA or CylT028751-RA
   Note: Reaction included by getModelFromHomology

478. Phospholipid: diacylglycerol acyltransferase (16:0/20:5(5Z,8Z,11Z,14Z,17Z)/20:4(5Z,8Z,11Z,14Z))
   1,2-Diacyl-sn-glycerol(16:0/20:5(5Z,8Z,11Z,14Z,17Z)) + Phosphatidylethanolamine(18:1(9Z)/20:4(5Z,8Z,11Z,14Z)) -> 1-Acyl-sn-glycero-3-phosphoethanolamine (n-C18:1) + Triacylglycerol (16:0/20:5(5Z,8Z,11Z,14Z,17Z)/20:4(5Z,8Z,11Z,14Z))  (cytosol)
   Genes: CylT024712-RA or CylT028751-RA
   Note: Reaction included by getModelFromHomology

479. Phospholipid: diacylglycerol acyltransferase (16:0/20:5(5Z,8Z,11Z,14Z,17Z)/20:4(5Z,8Z,11Z,14Z))
   1,2-Diacyl-sn-glycerol(16:0/20:5(5Z,8Z,11Z,14Z,17Z)) + Phosphatidylethanolamine(20:5(5Z,8Z,11Z,14Z,17Z)/20:4(5Z,8Z,11Z,14Z)) -> 1-20:5(5Z,8Z,11Z,14Z,17Z)-2-lysophosphatidylethanolamine + Triacylglycerol (16:0/20:5(5Z,8Z,11Z,14Z,17Z)/20:4(5Z,8Z,11Z,14Z))  (cytosol)
   Genes: CylT024712-RA or CylT028751-RA
   Note: Reaction included by getModelFromHomology

480. Phospholipid: diacylglycerol acyltransferase (16:0/20:5(5Z,8Z,11Z,14Z,17Z)/20:4(5Z,8Z,11Z,14Z))
   1,2-Diacyl-sn-glycerol(16:0/20:5(5Z,8Z,11Z,14Z,17Z)) + Phosphatidylethanolamine(22:6(4Z,7Z,10Z,13Z,16Z,19Z)/20:4(5Z,8Z,11Z,14Z)) -> 1-22:6(4Z,7Z,10Z,13Z,16Z,19Z)-2-lysophosphatidylethanolamine + Triacylglycerol (16:0/20:5(5Z,8Z,11Z,14Z,17Z)/20:4(5Z,8Z,11Z,14Z))  (cytosol)
   Genes: CylT024712-RA or CylT028751-RA
   Note: Reaction included by getModelFromHomology

481. Phospholipid: diacylglycerol acyltransferase (16:0/20:5(5Z,8Z,11Z,14Z,17Z)/18:3(6Z,9Z,12Z))
   1,2-Diacyl-sn-glycerol(16:0/20:5(5Z,8Z,11Z,14Z,17Z)) + Phosphatidylcholine(14:0/18:3(6Z,9Z,12Z)) -> 1-14:0-2-lysophosphatidylcholine + Triacylglycerol (16:0/20:5(5Z,8Z,11Z,14Z,17Z)/18:3(6Z,9Z,12Z))  (cytosol)
   Genes: CylT024712-RA or CylT028751-RA
   Note: Reaction included by getModelFromHomology

482. Phospholipid: diacylglycerol acyltransferase (16:0/20:5(5Z,8Z,11Z,14Z,17Z)/18:3(6Z,9Z,12Z))
   1,2-Diacyl-sn-glycerol(16:0/20:5(5Z,8Z,11Z,14Z,17Z)) + Phosphatidylcholine(16:0/18:3(6Z,9Z,12Z)) -> 1-16:0-2-lysophosphatidylcholine + Triacylglycerol (16:0/20:5(5Z,8Z,11Z,14Z,17Z)/18:3(6Z,9Z,12Z))  (cytosol)
   Genes: CylT024712-RA or CylT028751-RA
   Note: Reaction included by getModelFromHomology

483. Phospholipid: diacylglycerol acyltransferase (16:0/20:5(5Z,8Z,11Z,14Z,17Z)/18:3(6Z,9Z,12Z))
   1,2-Diacyl-sn-glycerol(16:0/20:5(5Z,8Z,11Z,14Z,17Z)) + Phosphatidylcholine(16:1(9Z)/18:3(6Z,9Z,12Z)) -> 1-16:1(9Z)-2-lysophosphatidylcholine + Triacylglycerol (16:0/20:5(5Z,8Z,11Z,14Z,17Z)/18:3(6Z,9Z,12Z))  (cytosol)
   Genes: CylT024712-RA or CylT028751-RA
   Note: Reaction included by getModelFromHomology

484. Phospholipid: diacylglycerol acyltransferase (16:0/20:5(5Z,8Z,11Z,14Z,17Z)/18:3(6Z,9Z,12Z))
   1,2-Diacyl-sn-glycerol(16:0/20:5(5Z,8Z,11Z,14Z,17Z)) + Phosphatidylcholine(18:0/18:3(6Z,9Z,12Z)) -> 1-18:0-2-lysophosphatidylcholine + Triacylglycerol (16:0/20:5(5Z,8Z,11Z,14Z,17Z)/18:3(6Z,9Z,12Z))  (cytosol)
   Genes: CylT024712-RA or CylT028751-RA
   Note: Reaction included by getModelFromHomology

485. Phospholipid: diacylglycerol acyltransferase (16:0/20:5(5Z,8Z,11Z,14Z,17Z)/18:3(6Z,9Z,12Z))
   1,2-Diacyl-sn-glycerol(16:0/20:5(5Z,8Z,11Z,14Z,17Z)) + Phosphatidylcholine(18:2(9Z,12Z)/18:3(6Z,9Z,12Z)) -> 1-18:2(9Z,12Z)-2-lysophosphatidylcholine + Triacylglycerol (16:0/20:5(5Z,8Z,11Z,14Z,17Z)/18:3(6Z,9Z,12Z))  (cytosol)
   Genes: CylT024712-RA or CylT028751-RA
   Note: Reaction included by getModelFromHomology

486. Phospholipid: diacylglycerol acyltransferase (16:0/20:5(5Z,8Z,11Z,14Z,17Z)/18:3(6Z,9Z,12Z))
   1,2-Diacyl-sn-glycerol(16:0/20:5(5Z,8Z,11Z,14Z,17Z)) + Phosphatidylcholine(18:1(9Z)/18:3(6Z,9Z,12Z)) -> 1-18:1(9Z)-2-lysophosphatidylcholine + Triacylglycerol (16:0/20:5(5Z,8Z,11Z,14Z,17Z)/18:3(6Z,9Z,12Z))  (cytosol)
   Genes: CylT024712-RA or CylT028751-RA
   Note: Reaction included by getModelFromHomology

487. Phospholipid: diacylglycerol acyltransferase (16:0/20:5(5Z,8Z,11Z,14Z,17Z)/18:3(6Z,9Z,12Z))
   1,2-Diacyl-sn-glycerol(16:0/20:5(5Z,8Z,11Z,14Z,17Z)) + Phosphatidylcholine(20:5(5Z,8Z,11Z,14Z,17Z)/18:3(6Z,9Z,12Z)) -> 1-20:5(5Z,8Z,11Z,14Z,17Z)-2-lysophosphatidylcholine + Triacylglycerol (16:0/20:5(5Z,8Z,11Z,14Z,17Z)/18:3(6Z,9Z,12Z))  (cytosol)
   Genes: CylT024712-RA or CylT028751-RA
   Note: Reaction included by getModelFromHomology

488. Phospholipid: diacylglycerol acyltransferase (16:0/20:5(5Z,8Z,11Z,14Z,17Z)/18:3(6Z,9Z,12Z))
   1,2-Diacyl-sn-glycerol(16:0/20:5(5Z,8Z,11Z,14Z,17Z)) + Phosphatidylcholine(22:6(4Z,7Z,10Z,13Z,16Z,19Z)/18:3(6Z,9Z,12Z)) -> 1-22:6(4Z,7Z,10Z,13Z,16Z,19Z)-2-lysophosphatidylcholine + Triacylglycerol (16:0/20:5(5Z,8Z,11Z,14Z,17Z)/18:3(6Z,9Z,12Z))  (cytosol)
   Genes: CylT024712-RA or CylT028751-RA
   Note: Reaction included by getModelFromHomology

489. Phospholipid: diacylglycerol acyltransferase (16:0/20:5(5Z,8Z,11Z,14Z,17Z)/18:3(6Z,9Z,12Z))
   1,2-Diacyl-sn-glycerol(16:0/20:5(5Z,8Z,11Z,14Z,17Z)) + Phosphatidylethanolamine(14:0/18:3(6Z,9Z,12Z)) -> 1-Acyl-sn-glycero-3-phosphoethanolamine (n-C14:0) + Triacylglycerol (16:0/20:5(5Z,8Z,11Z,14Z,17Z)/18:3(6Z,9Z,12Z))  (cytosol)
   Genes: CylT024712-RA or CylT028751-RA
   Note: Reaction included by getModelFromHomology

490. Phospholipid: diacylglycerol acyltransferase (16:0/20:5(5Z,8Z,11Z,14Z,17Z)/18:3(6Z,9Z,12Z))
   1,2-Diacyl-sn-glycerol(16:0/20:5(5Z,8Z,11Z,14Z,17Z)) + Phosphatidylethanolamine(16:0/18:3(6Z,9Z,12Z)) -> 1-Acyl-sn-glycero-3-phosphoethanolamine (n-C16:0) + Triacylglycerol (16:0/20:5(5Z,8Z,11Z,14Z,17Z)/18:3(6Z,9Z,12Z))  (cytosol)
   Genes: CylT024712-RA or CylT028751-RA
   Note: Reaction included by getModelFromHomology

491. Phospholipid: diacylglycerol acyltransferase (16:0/20:5(5Z,8Z,11Z,14Z,17Z)/18:3(6Z,9Z,12Z))
   1,2-Diacyl-sn-glycerol(16:0/20:5(5Z,8Z,11Z,14Z,17Z)) + Phosphatidylethanolamine(16:1(9Z)/18:3(6Z,9Z,12Z)) -> 1-Acyl-sn-glycero-3-phosphoethanolamine (n-C16:1) + Triacylglycerol (16:0/20:5(5Z,8Z,11Z,14Z,17Z)/18:3(6Z,9Z,12Z))  (cytosol)
   Genes: CylT024712-RA or CylT028751-RA
   Note: Reaction included by getModelFromHomology

492. Phospholipid: diacylglycerol acyltransferase (16:0/20:5(5Z,8Z,11Z,14Z,17Z)/18:3(6Z,9Z,12Z))
   1,2-Diacyl-sn-glycerol(16:0/20:5(5Z,8Z,11Z,14Z,17Z)) + Phosphatidylethanolamine(18:0/18:3(6Z,9Z,12Z)) -> 1-Acyl-sn-glycero-3-phosphoethanolamine (n-C18:0) + Triacylglycerol (16:0/20:5(5Z,8Z,11Z,14Z,17Z)/18:3(6Z,9Z,12Z))  (cytosol)
   Genes: CylT024712-RA or CylT028751-RA
   Note: Reaction included by getModelFromHomology

493. Phospholipid: diacylglycerol acyltransferase (16:0/20:5(5Z,8Z,11Z,14Z,17Z)/18:3(6Z,9Z,12Z))
   1,2-Diacyl-sn-glycerol(16:0/20:5(5Z,8Z,11Z,14Z,17Z)) + Phosphatidylethanolamine(18:2(9Z,12Z)/18:3(6Z,9Z,12Z)) -> 1-18:2(9Z,12Z)-2-lysophosphatidylethanolamine + Triacylglycerol (16:0/20:5(5Z,8Z,11Z,14Z,17Z)/18:3(6Z,9Z,12Z))  (cytosol)
   Genes: CylT024712-RA or CylT028751-RA
   Note: Reaction included by getModelFromHomology

494. Phospholipid: diacylglycerol acyltransferase (16:0/20:5(5Z,8Z,11Z,14Z,17Z)/18:3(6Z,9Z,12Z))
   1,2-Diacyl-sn-glycerol(16:0/20:5(5Z,8Z,11Z,14Z,17Z)) + Phosphatidylethanolamine(18:1(9Z)/18:3(6Z,9Z,12Z)) -> 1-Acyl-sn-glycero-3-phosphoethanolamine (n-C18:1) + Triacylglycerol (16:0/20:5(5Z,8Z,11Z,14Z,17Z)/18:3(6Z,9Z,12Z))  (cytosol)
   Genes: CylT024712-RA or CylT028751-RA
   Note: Reaction included by getModelFromHomology

495. Phospholipid: diacylglycerol acyltransferase (16:0/20:5(5Z,8Z,11Z,14Z,17Z)/18:3(6Z,9Z,12Z))
   1,2-Diacyl-sn-glycerol(16:0/20:5(5Z,8Z,11Z,14Z,17Z)) + Phosphatidylethanolamine(20:5(5Z,8Z,11Z,14Z,17Z)/18:3(6Z,9Z,12Z)) -> 1-20:5(5Z,8Z,11Z,14Z,17Z)-2-lysophosphatidylethanolamine + Triacylglycerol (16:0/20:5(5Z,8Z,11Z,14Z,17Z)/18:3(6Z,9Z,12Z))  (cytosol)
   Genes: CylT024712-RA or CylT028751-RA
   Note: Reaction included by getModelFromHomology

496. Phospholipid: diacylglycerol acyltransferase (16:0/20:5(5Z,8Z,11Z,14Z,17Z)/18:3(6Z,9Z,12Z))
   1,2-Diacyl-sn-glycerol(16:0/20:5(5Z,8Z,11Z,14Z,17Z)) + Phosphatidylethanolamine(22:6(4Z,7Z,10Z,13Z,16Z,19Z)/18:3(6Z,9Z,12Z)) -> 1-22:6(4Z,7Z,10Z,13Z,16Z,19Z)-2-lysophosphatidylethanolamine + Triacylglycerol (16:0/20:5(5Z,8Z,11Z,14Z,17Z)/18:3(6Z,9Z,12Z))  (cytosol)
   Genes: CylT024712-RA or CylT028751-RA
   Note: Reaction included by getModelFromHomology

497. Phospholipid: diacylglycerol acyltransferase (16:1(9Z)/16:1(9Z)/18:3(6Z,9Z,12Z))
   1,2-Diacyl-sn-glycerol (dihexadec-9-enoyl, n-C16:1) + Phosphatidylcholine(14:0/18:3(6Z,9Z,12Z)) -> 1-14:0-2-lysophosphatidylcholine + Triacylglycerol (16:1(9Z)/16:1(9Z)/18:3(6Z,9Z,12Z))  (cytosol)
   Genes: CylT024712-RA or CylT028751-RA
   Note: Reaction included by getModelFromHomology

498. Phospholipid: diacylglycerol acyltransferase (16:1(9Z)/16:1(9Z)/18:3(6Z,9Z,12Z))
   1,2-Diacyl-sn-glycerol (dihexadec-9-enoyl, n-C16:1) + Phosphatidylcholine(16:0/18:3(6Z,9Z,12Z)) -> 1-16:0-2-lysophosphatidylcholine + Triacylglycerol (16:1(9Z)/16:1(9Z)/18:3(6Z,9Z,12Z))  (cytosol)
   Genes: CylT024712-RA or CylT028751-RA
   Note: Reaction included by getModelFromHomology

499. Phospholipid: diacylglycerol acyltransferase (16:1(9Z)/16:1(9Z)/18:3(6Z,9Z,12Z))
   1,2-Diacyl-sn-glycerol (dihexadec-9-enoyl, n-C16:1) + Phosphatidylcholine(16:1(9Z)/18:3(6Z,9Z,12Z)) -> 1-16:1(9Z)-2-lysophosphatidylcholine + Triacylglycerol (16:1(9Z)/16:1(9Z)/18:3(6Z,9Z,12Z))  (cytosol)
   Genes: CylT024712-RA or CylT028751-RA
   Note: Reaction included by getModelFromHomology

500. Phospholipid: diacylglycerol acyltransferase (16:1(9Z)/16:1(9Z)/18:3(6Z,9Z,12Z))
   1,2-Diacyl-sn-glycerol (dihexadec-9-enoyl, n-C16:1) + Phosphatidylcholine(18:0/18:3(6Z,9Z,12Z)) -> 1-18:0-2-lysophosphatidylcholine + Triacylglycerol (16:1(9Z)/16:1(9Z)/18:3(6Z,9Z,12Z))  (cytosol)
   Genes: CylT024712-RA or CylT028751-RA
   Note: Reaction included by getModelFromHomology

501. Phospholipid: diacylglycerol acyltransferase (16:1(9Z)/16:1(9Z)/18:3(6Z,9Z,12Z))
   1,2-Diacyl-sn-glycerol (dihexadec-9-enoyl, n-C16:1) + Phosphatidylcholine(18:2(9Z,12Z)/18:3(6Z,9Z,12Z)) -> 1-18:2(9Z,12Z)-2-lysophosphatidylcholine + Triacylglycerol (16:1(9Z)/16:1(9Z)/18:3(6Z,9Z,12Z))  (cytosol)
   Genes: CylT024712-RA or CylT028751-RA
   Note: Reaction included by getModelFromHomology

502. Phospholipid: diacylglycerol acyltransferase (16:1(9Z)/16:1(9Z)/18:3(6Z,9Z,12Z))
   1,2-Diacyl-sn-glycerol (dihexadec-9-enoyl, n-C16:1) + Phosphatidylcholine(18:1(9Z)/18:3(6Z,9Z,12Z)) -> 1-18:1(9Z)-2-lysophosphatidylcholine + Triacylglycerol (16:1(9Z)/16:1(9Z)/18:3(6Z,9Z,12Z))  (cytosol)
   Genes: CylT024712-RA or CylT028751-RA
   Note: Reaction included by getModelFromHomology

503. Phospholipid: diacylglycerol acyltransferase (16:1(9Z)/16:1(9Z)/18:3(6Z,9Z,12Z))
   1,2-Diacyl-sn-glycerol (dihexadec-9-enoyl, n-C16:1) + Phosphatidylcholine(20:5(5Z,8Z,11Z,14Z,17Z)/18:3(6Z,9Z,12Z)) -> 1-20:5(5Z,8Z,11Z,14Z,17Z)-2-lysophosphatidylcholine + Triacylglycerol (16:1(9Z)/16:1(9Z)/18:3(6Z,9Z,12Z))  (cytosol)
   Genes: CylT024712-RA or CylT028751-RA
   Note: Reaction included by getModelFromHomology

504. Phospholipid: diacylglycerol acyltransferase (16:1(9Z)/16:1(9Z)/18:3(6Z,9Z,12Z))
   1,2-Diacyl-sn-glycerol (dihexadec-9-enoyl, n-C16:1) + Phosphatidylcholine(22:6(4Z,7Z,10Z,13Z,16Z,19Z)/18:3(6Z,9Z,12Z)) -> 1-22:6(4Z,7Z,10Z,13Z,16Z,19Z)-2-lysophosphatidylcholine + Triacylglycerol (16:1(9Z)/16:1(9Z)/18:3(6Z,9Z,12Z))  (cytosol)
   Genes: CylT024712-RA or CylT028751-RA
   Note: Reaction included by getModelFromHomology

505. Phospholipid: diacylglycerol acyltransferase (16:1(9Z)/16:1(9Z)/18:3(6Z,9Z,12Z))
   1,2-Diacyl-sn-glycerol (dihexadec-9-enoyl, n-C16:1) + Phosphatidylethanolamine(14:0/18:3(6Z,9Z,12Z)) -> 1-Acyl-sn-glycero-3-phosphoethanolamine (n-C14:0) + Triacylglycerol (16:1(9Z)/16:1(9Z)/18:3(6Z,9Z,12Z))  (cytosol)
   Genes: CylT024712-RA or CylT028751-RA
   Note: Reaction included by getModelFromHomology

506. Phospholipid: diacylglycerol acyltransferase (16:1(9Z)/16:1(9Z)/18:3(6Z,9Z,12Z))
   1,2-Diacyl-sn-glycerol (dihexadec-9-enoyl, n-C16:1) + Phosphatidylethanolamine(16:0/18:3(6Z,9Z,12Z)) -> 1-Acyl-sn-glycero-3-phosphoethanolamine (n-C16:0) + Triacylglycerol (16:1(9Z)/16:1(9Z)/18:3(6Z,9Z,12Z))  (cytosol)
   Genes: CylT024712-RA or CylT028751-RA
   Note: Reaction included by getModelFromHomology

507. Phospholipid: diacylglycerol acyltransferase (16:1(9Z)/16:1(9Z)/18:3(6Z,9Z,12Z))
   1,2-Diacyl-sn-glycerol (dihexadec-9-enoyl, n-C16:1) + Phosphatidylethanolamine(16:1(9Z)/18:3(6Z,9Z,12Z)) -> 1-Acyl-sn-glycero-3-phosphoethanolamine (n-C16:1) + Triacylglycerol (16:1(9Z)/16:1(9Z)/18:3(6Z,9Z,12Z))  (cytosol)
   Genes: CylT024712-RA or CylT028751-RA
   Note: Reaction included by getModelFromHomology

508. Phospholipid: diacylglycerol acyltransferase (16:1(9Z)/16:1(9Z)/18:3(6Z,9Z,12Z))
   1,2-Diacyl-sn-glycerol (dihexadec-9-enoyl, n-C16:1) + Phosphatidylethanolamine(18:0/18:3(6Z,9Z,12Z)) -> 1-Acyl-sn-glycero-3-phosphoethanolamine (n-C18:0) + Triacylglycerol (16:1(9Z)/16:1(9Z)/18:3(6Z,9Z,12Z))  (cytosol)
   Genes: CylT024712-RA or CylT028751-RA
   Note: Reaction included by getModelFromHomology

509. Phospholipid: diacylglycerol acyltransferase (16:1(9Z)/16:1(9Z)/18:3(6Z,9Z,12Z))
   1,2-Diacyl-sn-glycerol (dihexadec-9-enoyl, n-C16:1) + Phosphatidylethanolamine(18:2(9Z,12Z)/18:3(6Z,9Z,12Z)) -> 1-18:2(9Z,12Z)-2-lysophosphatidylethanolamine + Triacylglycerol (16:1(9Z)/16:1(9Z)/18:3(6Z,9Z,12Z))  (cytosol)
   Genes: CylT024712-RA or CylT028751-RA
   Note: Reaction included by getModelFromHomology

510. Phospholipid: diacylglycerol acyltransferase (16:1(9Z)/16:1(9Z)/18:3(6Z,9Z,12Z))
   1,2-Diacyl-sn-glycerol (dihexadec-9-enoyl, n-C16:1) + Phosphatidylethanolamine(18:1(9Z)/18:3(6Z,9Z,12Z)) -> 1-Acyl-sn-glycero-3-phosphoethanolamine (n-C18:1) + Triacylglycerol (16:1(9Z)/16:1(9Z)/18:3(6Z,9Z,12Z))  (cytosol)
   Genes: CylT024712-RA or CylT028751-RA
   Note: Reaction included by getModelFromHomology

511. Phospholipid: diacylglycerol acyltransferase (16:1(9Z)/16:1(9Z)/18:3(6Z,9Z,12Z))
   1,2-Diacyl-sn-glycerol (dihexadec-9-enoyl, n-C16:1) + Phosphatidylethanolamine(20:5(5Z,8Z,11Z,14Z,17Z)/18:3(6Z,9Z,12Z)) -> 1-20:5(5Z,8Z,11Z,14Z,17Z)-2-lysophosphatidylethanolamine + Triacylglycerol (16:1(9Z)/16:1(9Z)/18:3(6Z,9Z,12Z))  (cytosol)
   Genes: CylT024712-RA or CylT028751-RA
   Note: Reaction included by getModelFromHomology

512. Phospholipid: diacylglycerol acyltransferase (16:1(9Z)/16:1(9Z)/18:3(6Z,9Z,12Z))
   1,2-Diacyl-sn-glycerol (dihexadec-9-enoyl, n-C16:1) + Phosphatidylethanolamine(22:6(4Z,7Z,10Z,13Z,16Z,19Z)/18:3(6Z,9Z,12Z)) -> 1-22:6(4Z,7Z,10Z,13Z,16Z,19Z)-2-lysophosphatidylethanolamine + Triacylglycerol (16:1(9Z)/16:1(9Z)/18:3(6Z,9Z,12Z))  (cytosol)
   Genes: CylT024712-RA or CylT028751-RA
   Note: Reaction included by getModelFromHomology

513. Phospholipid: diacylglycerol acyltransferase (16:0/20:5(5Z,8Z,11Z,14Z,17Z)/22:6(4Z,7Z,10Z,13Z,16Z,19Z))
   1,2-Diacyl-sn-glycerol(16:0/20:5(5Z,8Z,11Z,14Z,17Z)) + Phosphatidylcholine(14:0/22:6(4Z,7Z,10Z,13Z,16Z,19Z)) -> 1-14:0-2-lysophosphatidylcholine + Triacylglycerol (16:0/20:5(5Z,8Z,11Z,14Z,17Z)/22:6(4Z,7Z,10Z,13Z,16Z,19Z))  (cytosol)
   Genes: CylT024712-RA or CylT028751-RA
   Note: Reaction included by getModelFromHomology

514. Phospholipid: diacylglycerol acyltransferase (16:0/20:5(5Z,8Z,11Z,14Z,17Z)/22:6(4Z,7Z,10Z,13Z,16Z,19Z))
   1,2-Diacyl-sn-glycerol(16:0/20:5(5Z,8Z,11Z,14Z,17Z)) + Phosphatidylcholine(16:0/22:6(4Z,7Z,10Z,13Z,16Z,19Z)) -> 1-16:0-2-lysophosphatidylcholine + Triacylglycerol (16:0/20:5(5Z,8Z,11Z,14Z,17Z)/22:6(4Z,7Z,10Z,13Z,16Z,19Z))  (cytosol)
   Genes: CylT024712-RA or CylT028751-RA
   Note: Reaction included by getModelFromHomology

515. Phospholipid: diacylglycerol acyltransferase (16:0/20:5(5Z,8Z,11Z,14Z,17Z)/22:6(4Z,7Z,10Z,13Z,16Z,19Z))
   1,2-Diacyl-sn-glycerol(16:0/20:5(5Z,8Z,11Z,14Z,17Z)) + Phosphatidylcholine(16:1(9Z)/22:6(4Z,7Z,10Z,13Z,16Z,19Z)) -> 1-16:1(9Z)-2-lysophosphatidylcholine + Triacylglycerol (16:0/20:5(5Z,8Z,11Z,14Z,17Z)/22:6(4Z,7Z,10Z,13Z,16Z,19Z))  (cytosol)
   Genes: CylT024712-RA or CylT028751-RA
   Note: Reaction included by getModelFromHomology

516. Phospholipid: diacylglycerol acyltransferase (16:0/20:5(5Z,8Z,11Z,14Z,17Z)/22:6(4Z,7Z,10Z,13Z,16Z,19Z))
   1,2-Diacyl-sn-glycerol(16:0/20:5(5Z,8Z,11Z,14Z,17Z)) + Phosphatidylcholine(18:0/22:6(4Z,7Z,10Z,13Z,16Z,19Z)) -> 1-18:0-2-lysophosphatidylcholine + Triacylglycerol (16:0/20:5(5Z,8Z,11Z,14Z,17Z)/22:6(4Z,7Z,10Z,13Z,16Z,19Z))  (cytosol)
   Genes: CylT024712-RA or CylT028751-RA
   Note: Reaction included by getModelFromHomology

517. Phospholipid: diacylglycerol acyltransferase (16:0/20:5(5Z,8Z,11Z,14Z,17Z)/22:6(4Z,7Z,10Z,13Z,16Z,19Z))
   1,2-Diacyl-sn-glycerol(16:0/20:5(5Z,8Z,11Z,14Z,17Z)) + Phosphatidylcholine(18:1(9Z)/22:6(4Z,7Z,10Z,13Z,16Z,19Z)) -> 1-18:1(9Z)-2-lysophosphatidylcholine + Triacylglycerol (16:0/20:5(5Z,8Z,11Z,14Z,17Z)/22:6(4Z,7Z,10Z,13Z,16Z,19Z))  (cytosol)
   Genes: CylT024712-RA or CylT028751-RA
   Note: Reaction included by getModelFromHomology

518. Phospholipid: diacylglycerol acyltransferase (16:0/20:5(5Z,8Z,11Z,14Z,17Z)/22:6(4Z,7Z,10Z,13Z,16Z,19Z))
   1,2-Diacyl-sn-glycerol(16:0/20:5(5Z,8Z,11Z,14Z,17Z)) + Phosphatidylcholine(20:5(5Z,8Z,11Z,14Z,17Z)/22:6(4Z,7Z,10Z,13Z,16Z,19Z)) -> 1-20:5(5Z,8Z,11Z,14Z,17Z)-2-lysophosphatidylcholine + Triacylglycerol (16:0/20:5(5Z,8Z,11Z,14Z,17Z)/22:6(4Z,7Z,10Z,13Z,16Z,19Z))  (cytosol)
   Genes: CylT024712-RA or CylT028751-RA
   Note: Reaction included by getModelFromHomology

519. Phospholipid: diacylglycerol acyltransferase (16:0/20:5(5Z,8Z,11Z,14Z,17Z)/22:6(4Z,7Z,10Z,13Z,16Z,19Z))
   1,2-Diacyl-sn-glycerol(16:0/20:5(5Z,8Z,11Z,14Z,17Z)) + Phosphatidylcholine(22:6(4Z,7Z,10Z,13Z,16Z,19Z)/22:6(4Z,7Z,10Z,13Z,16Z,19Z)) -> 1-22:6(4Z,7Z,10Z,13Z,16Z,19Z)-2-lysophosphatidylcholine + Triacylglycerol (16:0/20:5(5Z,8Z,11Z,14Z,17Z)/22:6(4Z,7Z,10Z,13Z,16Z,19Z))  (cytosol)
   Genes: CylT024712-RA or CylT028751-RA
   Note: Reaction included by getModelFromHomology

520. Phospholipid: diacylglycerol acyltransferase (16:0/20:5(5Z,8Z,11Z,14Z,17Z)/22:6(4Z,7Z,10Z,13Z,16Z,19Z))
   1,2-Diacyl-sn-glycerol(16:0/20:5(5Z,8Z,11Z,14Z,17Z)) + Phosphatidylcholine(18:2(9Z,12Z)/22:6(4Z,7Z,10Z,13Z,16Z,19Z)) -> 1-18:2(9Z,12Z)-2-lysophosphatidylcholine + Triacylglycerol (16:0/20:5(5Z,8Z,11Z,14Z,17Z)/22:6(4Z,7Z,10Z,13Z,16Z,19Z))  (cytosol)
   Genes: CylT024712-RA or CylT028751-RA
   Note: Reaction included by getModelFromHomology

521. Phospholipid: diacylglycerol acyltransferase (16:0/20:5(5Z,8Z,11Z,14Z,17Z)/22:6(4Z,7Z,10Z,13Z,16Z,19Z))
   1,2-Diacyl-sn-glycerol(16:0/20:5(5Z,8Z,11Z,14Z,17Z)) + Phosphatidylethanolamine(14:0/22:6(4Z,7Z,10Z,13Z,16Z,19Z)) -> 1-Acyl-sn-glycero-3-phosphoethanolamine (n-C14:0) + Triacylglycerol (16:0/20:5(5Z,8Z,11Z,14Z,17Z)/22:6(4Z,7Z,10Z,13Z,16Z,19Z))  (cytosol)
   Genes: CylT024712-RA or CylT028751-RA
   Note: Reaction included by getModelFromHomology

522. Phospholipid: diacylglycerol acyltransferase (16:0/20:5(5Z,8Z,11Z,14Z,17Z)/22:6(4Z,7Z,10Z,13Z,16Z,19Z))
   1,2-Diacyl-sn-glycerol(16:0/20:5(5Z,8Z,11Z,14Z,17Z)) + Phosphatidylethanolamine(16:0/22:6(4Z,7Z,10Z,13Z,16Z,19Z)) -> 1-Acyl-sn-glycero-3-phosphoethanolamine (n-C16:0) + Triacylglycerol (16:0/20:5(5Z,8Z,11Z,14Z,17Z)/22:6(4Z,7Z,10Z,13Z,16Z,19Z))  (cytosol)
   Genes: CylT024712-RA or CylT028751-RA
   Note: Reaction included by getModelFromHomology

523. Phospholipid: diacylglycerol acyltransferase (16:0/20:5(5Z,8Z,11Z,14Z,17Z)/22:6(4Z,7Z,10Z,13Z,16Z,19Z))
   1,2-Diacyl-sn-glycerol(16:0/20:5(5Z,8Z,11Z,14Z,17Z)) + Phosphatidylethanolamine(16:1(9Z)/22:6(4Z,7Z,10Z,13Z,16Z,19Z)) -> 1-Acyl-sn-glycero-3-phosphoethanolamine (n-C16:1) + Triacylglycerol (16:0/20:5(5Z,8Z,11Z,14Z,17Z)/22:6(4Z,7Z,10Z,13Z,16Z,19Z))  (cytosol)
   Genes: CylT024712-RA or CylT028751-RA
   Note: Reaction included by getModelFromHomology

524. Phospholipid: diacylglycerol acyltransferase (16:0/20:5(5Z,8Z,11Z,14Z,17Z)/22:6(4Z,7Z,10Z,13Z,16Z,19Z))
   1,2-Diacyl-sn-glycerol(16:0/20:5(5Z,8Z,11Z,14Z,17Z)) + Phosphatidylethanolamine(18:0/22:6(4Z,7Z,10Z,13Z,16Z,19Z)) -> 1-Acyl-sn-glycero-3-phosphoethanolamine (n-C18:0) + Triacylglycerol (16:0/20:5(5Z,8Z,11Z,14Z,17Z)/22:6(4Z,7Z,10Z,13Z,16Z,19Z))  (cytosol)
   Genes: CylT024712-RA or CylT028751-RA
   Note: Reaction included by getModelFromHomology

525. Phospholipid: diacylglycerol acyltransferase (16:0/20:5(5Z,8Z,11Z,14Z,17Z)/22:6(4Z,7Z,10Z,13Z,16Z,19Z))
   1,2-Diacyl-sn-glycerol(16:0/20:5(5Z,8Z,11Z,14Z,17Z)) + Phosphatidylethanolamine(18:1(9Z)/22:6(4Z,7Z,10Z,13Z,16Z,19Z)) -> 1-Acyl-sn-glycero-3-phosphoethanolamine (n-C18:1) + Triacylglycerol (16:0/20:5(5Z,8Z,11Z,14Z,17Z)/22:6(4Z,7Z,10Z,13Z,16Z,19Z))  (cytosol)
   Genes: CylT024712-RA or CylT028751-RA
   Note: Reaction included by getModelFromHomology

526. Phospholipid: diacylglycerol acyltransferase (16:0/20:5(5Z,8Z,11Z,14Z,17Z)/22:6(4Z,7Z,10Z,13Z,16Z,19Z))
   1,2-Diacyl-sn-glycerol(16:0/20:5(5Z,8Z,11Z,14Z,17Z)) + Phosphatidylethanolamine(20:5(5Z,8Z,11Z,14Z,17Z)/22:6(4Z,7Z,10Z,13Z,16Z,19Z)) -> 1-20:5(5Z,8Z,11Z,14Z,17Z)-2-lysophosphatidylethanolamine + Triacylglycerol (16:0/20:5(5Z,8Z,11Z,14Z,17Z)/22:6(4Z,7Z,10Z,13Z,16Z,19Z))  (cytosol)
   Genes: CylT024712-RA or CylT028751-RA
   Note: Reaction included by getModelFromHomology

527. Phospholipid: diacylglycerol acyltransferase (16:0/20:5(5Z,8Z,11Z,14Z,17Z)/22:6(4Z,7Z,10Z,13Z,16Z,19Z))
   1,2-Diacyl-sn-glycerol(16:0/20:5(5Z,8Z,11Z,14Z,17Z)) + Phosphatidylethanolamine(22:6(4Z,7Z,10Z,13Z,16Z,19Z)/22:6(4Z,7Z,10Z,13Z,16Z,19Z)) -> 1-22:6(4Z,7Z,10Z,13Z,16Z,19Z)-2-lysophosphatidylethanolamine + Triacylglycerol (16:0/20:5(5Z,8Z,11Z,14Z,17Z)/22:6(4Z,7Z,10Z,13Z,16Z,19Z))  (cytosol)
   Genes: CylT024712-RA or CylT028751-RA
   Note: Reaction included by getModelFromHomology

528. Phospholipid: diacylglycerol acyltransferase (16:0/20:5(5Z,8Z,11Z,14Z,17Z)/22:6(4Z,7Z,10Z,13Z,16Z,19Z))
   1,2-Diacyl-sn-glycerol(16:0/20:5(5Z,8Z,11Z,14Z,17Z)) + Phosphatidylethanolamine(18:2(9Z,12Z)/22:6(4Z,7Z,10Z,13Z,16Z,19Z)) -> 1-18:2(9Z,12Z)-2-lysophosphatidylethanolamine + Triacylglycerol (16:0/20:5(5Z,8Z,11Z,14Z,17Z)/22:6(4Z,7Z,10Z,13Z,16Z,19Z))  (cytosol)
   Genes: CylT024712-RA or CylT028751-RA
   Note: Reaction included by getModelFromHomology

529. Phospholipid: diacylglycerol acyltransferase (16:0/20:5(5Z,8Z,11Z,14Z,17Z)/18:2(9Z,12Z))
   1,2-Diacyl-sn-glycerol(16:0/20:5(5Z,8Z,11Z,14Z,17Z)) + Phosphatidylcholine(14:0/18:2(9Z,12Z)) -> 1-14:0-2-lysophosphatidylcholine + Triacylglycerol (16:0/20:5(5Z,8Z,11Z,14Z,17Z)/18:2(9Z,12Z))  (cytosol)
   Genes: CylT024712-RA or CylT028751-RA
   Note: Reaction included by getModelFromHomology

530. Phospholipid: diacylglycerol acyltransferase (16:0/20:5(5Z,8Z,11Z,14Z,17Z)/18:2(9Z,12Z))
   1,2-Diacyl-sn-glycerol(16:0/20:5(5Z,8Z,11Z,14Z,17Z)) + Phosphatidylcholine(16:0/18:2(9Z,12Z)) -> 1-16:0-2-lysophosphatidylcholine + Triacylglycerol (16:0/20:5(5Z,8Z,11Z,14Z,17Z)/18:2(9Z,12Z))  (cytosol)
   Genes: CylT024712-RA or CylT028751-RA
   Note: Reaction included by getModelFromHomology

531. Phospholipid: diacylglycerol acyltransferase (16:0/20:5(5Z,8Z,11Z,14Z,17Z)/18:2(9Z,12Z))
   1,2-Diacyl-sn-glycerol(16:0/20:5(5Z,8Z,11Z,14Z,17Z)) + Phosphatidylcholine(16:1(9Z)/18:2(9Z,12Z)) -> 1-16:1(9Z)-2-lysophosphatidylcholine + Triacylglycerol (16:0/20:5(5Z,8Z,11Z,14Z,17Z)/18:2(9Z,12Z))  (cytosol)
   Genes: CylT024712-RA or CylT028751-RA
   Note: Reaction included by getModelFromHomology

532. Phospholipid: diacylglycerol acyltransferase (16:0/20:5(5Z,8Z,11Z,14Z,17Z)/18:2(9Z,12Z))
   1,2-Diacyl-sn-glycerol(16:0/20:5(5Z,8Z,11Z,14Z,17Z)) + Phosphatidylcholine(18:0/18:2(9Z,12Z)) -> 1-18:0-2-lysophosphatidylcholine + Triacylglycerol (16:0/20:5(5Z,8Z,11Z,14Z,17Z)/18:2(9Z,12Z))  (cytosol)
   Genes: CylT024712-RA or CylT028751-RA
   Note: Reaction included by getModelFromHomology

533. Phospholipid: diacylglycerol acyltransferase (16:0/20:5(5Z,8Z,11Z,14Z,17Z)/18:2(9Z,12Z))
   1,2-Diacyl-sn-glycerol(16:0/20:5(5Z,8Z,11Z,14Z,17Z)) + Phosphatidylcholine(18:2(9Z,12Z)/18:2(9Z,12Z)) -> 1-18:2(9Z,12Z)-2-lysophosphatidylcholine + Triacylglycerol (16:0/20:5(5Z,8Z,11Z,14Z,17Z)/18:2(9Z,12Z))  (cytosol)
   Genes: CylT024712-RA or CylT028751-RA
   Note: Reaction included by getModelFromHomology

534. Phospholipid: diacylglycerol acyltransferase (16:0/20:5(5Z,8Z,11Z,14Z,17Z)/18:2(9Z,12Z))
   1,2-Diacyl-sn-glycerol(16:0/20:5(5Z,8Z,11Z,14Z,17Z)) + Phosphatidylcholine(18:1(9Z)/18:2(9Z,12Z)) -> 1-18:1(9Z)-2-lysophosphatidylcholine + Triacylglycerol (16:0/20:5(5Z,8Z,11Z,14Z,17Z)/18:2(9Z,12Z))  (cytosol)
   Genes: CylT024712-RA or CylT028751-RA
   Note: Reaction included by getModelFromHomology

535. Phospholipid: diacylglycerol acyltransferase (16:0/20:5(5Z,8Z,11Z,14Z,17Z)/18:2(9Z,12Z))
   1,2-Diacyl-sn-glycerol(16:0/20:5(5Z,8Z,11Z,14Z,17Z)) + Phosphatidylcholine(20:5(5Z,8Z,11Z,14Z,17Z)/18:2(9Z,12Z)) -> 1-20:5(5Z,8Z,11Z,14Z,17Z)-2-lysophosphatidylcholine + Triacylglycerol (16:0/20:5(5Z,8Z,11Z,14Z,17Z)/18:2(9Z,12Z))  (cytosol)
   Genes: CylT024712-RA or CylT028751-RA
   Note: Reaction included by getModelFromHomology

536. Phospholipid: diacylglycerol acyltransferase (16:0/20:5(5Z,8Z,11Z,14Z,17Z)/18:2(9Z,12Z))
   1,2-Diacyl-sn-glycerol(16:0/20:5(5Z,8Z,11Z,14Z,17Z)) + Phosphatidylcholine(22:6(4Z,7Z,10Z,13Z,16Z,19Z)/18:2(9Z,12Z)) -> 1-22:6(4Z,7Z,10Z,13Z,16Z,19Z)-2-lysophosphatidylcholine + Triacylglycerol (16:0/20:5(5Z,8Z,11Z,14Z,17Z)/18:2(9Z,12Z))  (cytosol)
   Genes: CylT024712-RA or CylT028751-RA
   Note: Reaction included by getModelFromHomology

Subsystem: Triacylglycerol biosynthesis